One subsystem of Path2Models BMID000000141495, a genome-scale metabolic model of Bifidobacterium animalis subsp. lactis (strain BB-12): 32 reactions and 33 genes.
The model assigns no subsystems; reactions are grouped by the KEGG pathway of their KEGG reaction, so a group may be only a fragment of its pathway. Arrows are two-way because the pipeline did not curate directions.

1. ATP:UMP phosphotransferase, EC 2.7.4.14, 2.7.4.22, 2.7.4.25, 2.7.4.4
   UDP + ADP <-> ATP + UMP(2-)  (intracellular)
   Genes: BIF_01915

2. UMP:diphosphate phospho-alpha-D-ribosyltransferase, EC 2.4.2.9
   uracil + 5-phosphoribosyl diphosphate <-> diphosphate(3-) + UMP(2-)  (intracellular)
   Genes: BIF_01268

3. Orotidine-5'-phosphate:diphosphate phospho-alpha-D-ribosyl-transferase, EC 2.4.2.10
   orotate + 5-phosphoribosyl diphosphate <-> diphosphate(3-) + orotidine 5'-phosphate(3-)  (intracellular)
   Genes: BIF_00893

4. orotidine-5'-phosphate carboxy-lyase (UMP-forming), EC 4.1.1.23
   H(+) + orotidine 5'-phosphate(3-) <-> CO(2) + UMP(2-)  (intracellular)
   Genes: BIF_00269 or BIF_00848

5. Uridine 5'-monophosphate phosphohydrolase, EC 3.1.3.1, 3.1.3.2, 3.1.3.25, 3.1.3.31, 3.1.3.5, 3.1.4.16
   H2O + UMP(2-) <-> uridine + phosphate  (intracellular)
   Genes: BIF_02230

6. Uridine triphosphate pyrophosphohydrolase, EC 3.1.3.31, 3.1.4.1, 3.6.1.19, 3.6.1.23, 3.6.1.8, 3.6.1.9
   H(+) + diphosphate(3-) + UMP(2-) <-> UTP (3-) + H2O  (intracellular)
   Genes: BIF_01302

7. UTP:RNA uridylyltransferase, EC 2.7.7.48, 2.7.7.52, 2.7.7.6
   diphosphate(3-) + A 3'-phosphopolynucleotide <-> UTP (3-) + A 3'-phosphopolynucleotide  (intracellular)
   Genes: BIF_00211 or BIF_01034 or BIF_01155

8. polyribonucleotide:phosphate uridylyltransferase, EC 2.7.7.8
   UDP + A 3'-phosphopolynucleotide <-> A 3'-phosphopolynucleotide + phosphate  (intracellular)
   Genes: BIF_00099

9. CTP:RNA cytidylyltransferase (DNA-directed), EC 2.7.7.48, 2.7.7.6
   A 3'-phosphopolynucleotide + CTP(3-) <-> diphosphate(3-) + A 3'-phosphopolynucleotide  (intracellular)
   Genes: BIF_00211 or BIF_01034 or BIF_01155

10. polyribonucleotide:phosphate cytidylyltransferase, EC 2.7.7.8
   CDP + A 3'-phosphopolynucleotide <-> A 3'-phosphopolynucleotide + phosphate  (intracellular)
   Genes: BIF_00099

11. Deoxycytidine triphosphate:DNA deoxynucleotidyltransferase (DNA-directed), EC 2.7.7.7
   diphosphate(3-) + DNA <-> dCTP(3-) + DNA  (intracellular)
   Genes: BIF_00102 or BIF_00203 or BIF_00697 or BIF_00801 or BIF_01452 or BIF_01500 or BIF_02011

12. 2'-Deoxyuridine 5'-triphosphate:oxydized-thioredoxin 2'-oxidoreductase, EC 1.17.4.2
   thioredoxin + CTP(3-) <-> thioredoxin disulfide + H2O + dCTP(3-)  (intracellular)
   Genes: BIF_01471

13. 2'-Deoxyuridine 5'-diphosphate:oxidized-thioredoxin 2'-oxidoreductase, EC 1.17.4.1
   thioredoxin + UDP <-> thioredoxin disulfide + H2O + dUDP  (intracellular)
   Genes: BIF_01348 or BIF_01349

14. ATP:dUMP phosphotransferase, EC 2.7.4.14, 2.7.4.22, 2.7.4.25, 2.7.4.4, 2.7.4.9, 2.7.4.-
   dUDP + ADP <-> dUMP + ATP  (intracellular)
   Genes: BIF_01805

15. dUTP nucleotidohydrolase, EC 3.6.1.19, 3.6.1.23
   H2O + dUTP(3-) <-> H(+) + diphosphate(3-) + dUMP  (intracellular)
   Genes: BIF_01790 or BIF_01302

16. 5,10-Methylenetetrahydrofolate:dUMP C-methyltransferase, EC 2.1.1.45
   (6R)-5,10-methylenetetrahydrofolate + dUMP <-> dTMP + dihydrofolate(2-)  (intracellular)
   Genes: BIF_01243

17. ATP:dTMP phosphotransferase, EC 2.7.4.12, 2.7.4.9
   dTDP + ADP <-> dTMP + ATP  (intracellular)
   Genes: BIF_01805

18. Thymidylate 5'-phosphohydrolase, EC 3.1.3.35, 3.1.3.5
   H2O + dTMP <-> thymidine + phosphate  (intracellular)
   Genes: BIF_02230

19. deoxythymidine triphosphate:DNA deoxynucleotidyltransferase (DNA-directed), EC 2.7.7.7
   diphosphate(3-) + DNA <-> dTTP(3-) + DNA  (intracellular)
   Genes: BIF_00102 or BIF_00203 or BIF_00697 or BIF_00801 or BIF_01452 or BIF_01500 or BIF_02011

20. NADPH:oxidized-thioredoxin oxidoreductase, EC 1.6.4.5, 1.8.1.9
   H(+) + thioredoxin disulfide + NADPH <-> thioredoxin + NADP(+)  (intracellular)
   Genes: BIF_00641 or BIF_02198

21. 2'-Deoxyuridine 5'-triphosphate:oxydized-thioredoxin 2'-oxidoreductase, EC 1.17.4.2
   thioredoxin disulfide + H2O + dUTP(3-) <-> UTP (3-) + thioredoxin  (intracellular)
   Genes: BIF_01471

22. 2'-Deoxycytidine diphosphate:oxidized-thioredoxin 2'-oxidoreductase, EC 1.17.4.1
   thioredoxin + CDP <-> thioredoxin disulfide + H2O + dCDP  (intracellular)
   Genes: BIF_01348 or BIF_01349

23. UTP:ammonia ligase (ADP-forming), EC 6.3.4.2
   2 H(+) + CTP(3-) + ADP + phosphate <-> UTP (3-) + NH4(+) + ATP  (intracellular)
   Genes: BIF_00104

24. UTP:L-glutamine amido-ligase (ADP-forming), EC 6.3.4.2
   2 H(+) + CTP(3-) + ADP + L-glutamate + phosphate <-> UTP (3-) + H2O + ATP + L-glutamine zwitterion  (intracellular)
   Genes: BIF_00104

25. hydrogen-carbonate:L-glutamine amido-ligase (ADP-forming, carbamate-phosphorylating), EC 6.3.5.5
   H2O + 2 ATP + L-glutamine zwitterion + bicarbonate <-> 2 H(+) + carbamoyl phosphate(2-) + 2 ADP + L-glutamate + phosphate  (intracellular)
   Genes: BIF_00454 or BIF_01973

26. carbamoyl-phosphate:L-aspartate carbamoyltransferase, EC 2.1.3.2
   H(+) + N-carbamoyl-L-aspartate(2-) + phosphate <-> carbamoyl phosphate(2-) + L-aspartate(1-)  (intracellular)
   Genes: BIF_00850 or BIF_01872

27. (S)-dihydroorotate:fumarate oxidoreductase, EC 1.3.98.1
   orotate + succinate(2-) <-> (S)-dihydroorotate + fumarate(2-)  (intracellular)
   Genes: BIF_00173

28. (S)-dihydroorotate amidohydrolase, EC 3.5.2.3
   H2O + (S)-dihydroorotate <-> H(+) + N-carbamoyl-L-aspartate(2-)  (intracellular)
   Genes: BIF_00849

29. (S)-dihydroorotate:quinone oxidoreductase, EC 1.3.5.2
   orotate + a quinol <-> a quinone + (S)-dihydroorotate  (intracellular)
   Genes: BIF_00173

30. (S)-dihydroorotate:NAD+ oxidoreductase, EC 1.3.1.14, 1.3.3.2, 1.3.99.11
   H(+) + NADH(2-) + orotate <-> (S)-dihydroorotate + NAD(+)  (intracellular)
   Genes: BIF_00173

31. Cytidine-5'-monophosphate phosphohydrolase, EC 3.1.3.1, 3.1.3.2, 3.1.3.5
   H2O + CMP <-> cytidine + phosphate  (intracellular)
   Genes: BIF_02230

32. 2'-Deoxycytidine 5'-monophosphate phosphohydrolase, EC 3.1.3.-, 3.1.3.5
   H2O + dCMP(2-) <-> 2'-deoxycytidine + phosphate  (intracellular)
   Genes: BIF_02230

Genes: BIF_01348, BIF_01349, BIF_01915, BIF_00454, BIF_01973, BIF_00850, BIF_01872, BIF_00849, BIF_00173, BIF_00893, BIF_00099, BIF_00211, BIF_01034, BIF_01155, BIF_00104, BIF_01268, BIF_02230, BIF_00641, BIF_02198, BIF_01471, BIF_00102, BIF_00203, BIF_00697, BIF_00801, BIF_01452, BIF_01500, BIF_02011, BIF_01790, BIF_01302, BIF_01805, BIF_01243, BIF_00269, BIF_00848

Subsystem: Pyrimidine metabolism